fatty acid biosynthesis in an organism or community that the file does not name
Subsystem of combined_model (LewisLabUCSD/celegans_reconciliation), a genome-scale metabolic model of an organism or community that the file does not name. It holds 68 reactions and 10 genes.

reaction | equation | compartment | EC | gene rule | PMID
Stearoyl-CoA 9-desaturase | 2 H+ + O2 + Stearoyl-CoA (n-C18:0CoA) + 2 ferrocytochrome b5 -> 2 H2O + Octadecenoyl-CoA (n-C18:1CoA) + 2 ferricytochrome b5 | mitochondrion | 1.14.19.1 | (fat-2) or (fat-5) | 10872837, 11035803, 12502713
3-oxo-stearoyl-[acyl-carrier protein] synthase | H+ + Palmitoyl-CoA (n-C16:0CoA) + Malonyl-CoA -> CO2 + CoA + 3-oxo-stearoyl-CoA | cytosol | 2.3.1.- | - | -
3-oxo-stearoyl-CoA-reductase | H+ + NADPH + 3-oxo-stearoyl-CoA -> NADP+ + (S)-3-Hydroxyoctadecanoyl-CoA | cytosol | 1.1.1.- | - | -
3-hydroxystearoyl-dehydratase | (S)-3-Hydroxyoctadecanoyl-CoA -> H2O + trans-Octadec-2-enoyl-CoA | cytosol | 4.2.1.59 | - | -
trans-2,3-stearoyl-CoA-reductase (NADPH, B-specific) | H+ + NADPH + trans-Octadec-2-enoyl-CoA -> NADP+ + Stearoyl-CoA (n-C18:0CoA) | cytosol | 1.3.1.- | - | -
Stearoyl-CoA hydrolase | H2O + Stearoyl-CoA (n-C18:0CoA) <-> H+ + CoA + octadecanoate (n-C18:0) | cytosol | 3.1.2.2 | (W03D8.8) or (K05B2.4) or (T05E7.1) | -
Stearoyl-CoA 9-desaturase | 2 H+ + O2 + Stearoyl-CoA (n-C18:0CoA) + 2 ferrocytochrome b5 -> 2 H2O + Octadecenoyl-CoA (n-C18:1CoA) + 2 ferricytochrome b5 | cytosol | 1.14.19.1 | (fat-7) or (fat-6) or (fat-4) or (fat-3) or (fat-2) or (fat-5) | 10872837, 11035803, 12502713
RXN_9666_c | H2O + Octadecenoyl-CoA (n-C18:1CoA) <-> H+ + CoA + oleate | cytosol | 3.1.2.2 | (W03D8.8) or (K05B2.4) | -
acetoacetyl-[acyl-carrier protein] reductase | H+ + NADPH + acetoacetyl-[acp] -> NADP+ + (R)-3-hydroxybutanoyl-[acp] | cytosol | 1.1.1.100 | fasn-1 | -
Crotonoyl-[acyl-carrier protein] hydratase | (R)-3-hydroxybutanoyl-[acp] -> H2O + crotonyl-[acp] | cytosol | 4.2.1.58 | fasn-1 | -
Crotonyl-[acyl-carrier protein] reductase (NADP) | NADP+ + crotonyl-[acp] -> H+ + NADPH + butyryl-[acp] | cytosol | 1.3.1.39 | fasn-1 | -
3-oxo-hexanoyl-[acyl-carrier protein] synthase | Malonyl-CoA + butyryl-[acp] -> CO2 + CoA + 3-oxo-hexanoyl-[acp] | cytosol | 2.3.1.41 | fasn-1 | -
3-hydroxyhexanoyl-[acyl-carrier protein] reductase | H+ + NADPH + 3-oxo-hexanoyl-[acp] -> NADP+ + (R)-3-hydroxyhexanoyl-[acp] | cytosol | 1.1.1.100 | fasn-1 | -
3-hydroxyhexanoyl-[acyl-carrier protein] dehydratase | (R)-3-hydroxyhexanoyl-[acp] -> H2O + trans hex-2-enoyl-[acp] | cytosol | 4.2.1.59 | fasn-1 | -
trans hex-2-enoyl-[acp] reductase (NADPH, B-specific) | H+ + NADPH + trans hex-2-enoyl-[acp] -> NADP+ + hexanoyl-[acp] | cytosol | 1.3.1.39 | fasn-1 | -
3-oxo-octanoyl-[acyl-carrier protein] synthase | Malonyl-CoA + hexanoyl-[acp] -> CO2 + CoA + 3-oxo-octanoyl-[acp] | cytosol | 2.3.1.41 | fasn-1 | -
3-oxo-octanoyl-[acyl-carrier protein] reductase | H+ + NADPH + 3-oxo-octanoyl-[acp] -> NADP+ + (R)-3-hydroxyoctanoyl-[acp] | cytosol | 1.1.1.100 | fasn-1 | -
3-hydroxyoctanoyl-[acyl-carrier protein] dehydratase | (R)-3-hydroxyoctanoyl-[acp] -> H2O + trans oct-2-enoyl-[acp] | cytosol | 4.2.1.59 | fasn-1 | -
trans oct-2-enoyl-[acyl-carrier protein] reductase (NADPH, B-specific) | H+ + NADPH + trans oct-2-enoyl-[acp] -> NADP+ + octanoyl-[acp] | cytosol | 1.3.1.39 | fasn-1 | -
3-oxo-decanoyl-[acyl-carrier protein] synthase | Malonyl-CoA + octanoyl-[acp] -> CO2 + CoA + 3-oxo-decanoyl-[acp] | cytosol | 2.3.1.41 | fasn-1 | -
3-oxo-decanoyl-[acyl-carrier protein] reductase | H+ + NADPH + 3-oxo-decanoyl-[acp] -> NADP+ + (R)-3-hydroxydecanoyl-[acp] | cytosol | 1.1.1.100 | fasn-1 | -
RXN_9655_c | (R)-3-hydroxydecanoyl-[acp] -> H2O + trans-Delta(2)-decenoyl-[acp] | cytosol | 4.2.1.59 | fasn-1 | -
trans-Δ2-decenoyl-[acp]reductase (NADPH,                        B-specific) | H+ + NADPH + trans-Delta(2)-decenoyl-[acp] -> NADP+ + decanoyl-[acp] | cytosol | 1.3.1.39 | fasn-1 | -
fatty acyl-ACP thioesterase | H+ + AMP + Diphosphate + decanoyl-[acp] -> ATP + caprate + holo-[acp] | cytosol | 6.2.1.20 | - | -
3-oxo-dodecanoyl-[acyl-carrier protein] synthase | Malonyl-CoA + decanoyl-[acp] -> CO2 + CoA + 3-oxo-dodecanoyl-[acp] | cytosol | 2.3.1.41 | fasn-1 | -
3-oxo-dodecanoyl-[acyl-carrier protein] reductase | H+ + NADPH + 3-oxo-dodecanoyl-[acp] -> NADP+ + (R)-3-hydroxydodecanoyl-[acp] | cytosol | 1.1.1.100 | fasn-1 | -
3-hydroxydodecanoyl-[acyl-carrier protein] dehydratase | (R)-3-hydroxydodecanoyl-[acp] -> H2O + trans dodec-2-enoyl-[acp] | cytosol | 4.2.1.59 | fasn-1 | -
trans dodec-2-enoyl-[acyl-carrier protein] reductase (NADPH, B-specific) | H+ + NADPH + trans dodec-2-enoyl-[acp] -> NADP+ + dodecanoyl-[acp] | cytosol | 1.3.1.39 | fasn-1 | -
3-oxo-meristoyl-[acyl-carrier protein] synthase | Malonyl-CoA + dodecanoyl-[acp] -> CO2 + CoA + 3-oxo-myristoyl-[acp] | cytosol | 2.3.1.41 | fasn-1 | -
3-oxo-meristoyl-[acyl-carrier protein] reductase | H+ + NADPH + 3-oxo-myristoyl-[acp] -> NADP+ + (3R)-3-hydroxymyristoyl-[acp] | cytosol | 1.1.1.100 | fasn-1 | -
3-hydroxymyristoyl-[acyl-carrier protein] dehydratase | (3R)-3-hydroxymyristoyl-[acp] -> H2O + trans tetradec-2-enoyl-[acp] | cytosol | 4.2.1.59 | fasn-1 | -
trans tetradec-2-enoyl-[acyl-carrier-protein] reductase (NADPH, B-specific) | H+ + NADPH + trans tetradec-2-enoyl-[acp] -> NADP+ + myristoyl-[acp] | cytosol | 1.3.1.39 | fasn-1 | -
3-oxo-palmitoyl-[acyl-carrier protein] synthase | Malonyl-CoA + myristoyl-[acp] -> CO2 + CoA + 3-oxo-palmitoyl-[acp] | cytosol | 2.3.1.41 | fasn-1 | -
3-oxo-palmitoyl-[acyl-carrier protein] reductase | H+ + NADPH + 3-oxo-palmitoyl-[acp] -> NADP+ + (R)-3-hydroxypalmitoyl-[acp] | cytosol | 1.1.1.100 | fasn-1 | -
3-hydroxypalmitoyl-[acyl-carrier protein] dehydratase | (R)-3-hydroxypalmitoyl-[acp] -> H2O + trans hexadec-2-enoyl-[acp] | cytosol | 4.2.1.61 | fasn-1 | -
trans hexadecenoyl-[acp] reductase (NADPH, B-specific) | H+ + NADPH + trans hexadec-2-enoyl-[acp] -> NADP+ + palmitoyl-[acp] | cytosol | 1.3.1.39 | fasn-1 | -
3-oxo-stearoyl-[acyl-carrier protein] synthase | H+ + Malonyl-CoA + palmitoyl-[acp] -> CO2 + CoA + 3-oxo-stearoyl-[acp] | cytosol | 2.3.1.41 | fasn-1 | -
3-oxo-stearoyl-[acyl-carrier protein] reductase | H+ + NADPH + 3-oxo-stearoyl-[acp] -> NADP+ + (R)-3-hydroxystearoyl-[acp] | cytosol | 1.1.1.100 | fasn-1 | -
3-hydroxystearoyl-[acyl-carrier protein] dehydratase | (R)-3-hydroxystearoyl-[acp] -> H2O + trans-octadec-2-enoyl-[acp] | cytosol | 4.2.1.59 | fasn-1 | -
trans-octadec-2-enoyl-[acyl-carrier-protein] reductase | H+ + NADH + trans-octadec-2-enoyl-[acp] -> NAD+ + stearoyl-[acp] | cytosol | 1.3.1.39 | fasn-1 | -
beta-ketoacyl-ACP synthesis | H+ + Malonyl-CoA + stearoyl-[acp] -> CO2 + CoA + 3-oxo-arachidoyl-[acp] | cytosol | 2.3.1.41 | fasn-1 | -
beta-ketoacyl-acp reductase | NADPH + 3-oxo-arachidoyl-[acp] -> NADP+ + (R)-3-hydroxyarachidoyl-[acp] | cytosol | 1.1.1.100 | fasn-1 | -
3-hydroxyarchidoyl-[acp] dehydrase | (R)-3-hydroxyarachidoyl-[acp] -> H+ + H2O + trans-eicos-2-enoyl-[acp] | cytosol | 4.2.1.- | fasn-1 | -
trans-eicos-2-enoyl-[acyl-carrier protein] reductase (NADPH, B-specific) | H+ + NADH + trans-eicos-2-enoyl-[acp] -> NAD+ + arachidoyl-[acp] | cytosol | 1.3.1.39 | fasn-1 | -
3-oxo-behenoyl-[acp] synthase | Malonyl-CoA + arachidoyl-[acp] -> CO2 + CoA + 3-oxo-behenoyl-[acp] | cytosol | 2.3.1.- | fasn-1 | -
3-oxobehenoyl-[acyl-carrier protein] reductase | NADPH + 3-oxo-behenoyl-[acp] -> NADP+ + (R)-3-hydroxybehenoyl-[acp] | cytosol | 1.1.1.100 | fasn-1 | -
3-hydroxybehenoyl-[acp] dehydrase | (R)-3-hydroxybehenoyl-[acp] -> H+ + H2O + trans-docos-2-enoyl-[acp] | cytosol | 4.2.1.- | fasn-1 | -
trans-docos-2-enoyl-[acyl-carrier protein] reductase (NADPH, B-specific) | H+ + NADH + trans-docos-2-enoyl-[acp] -> NAD+ + behenoyl-[acp] | cytosol | 1.3.1.39 | fasn-1 | -
acyl-ACP-hydrolase | H2O + behenoyl-[acp] -> behenate + holo-[acp] | cytosol | 3.1.2.14 | fasn-1 | -
3-oxo-lignoceroyl-[acyl-carrier protein] synthase | Malonyl-CoA + behenoyl-[acp] -> CO2 + CoA + 3-oxo-lignoceroyl-[acp] | cytosol | 2.3.1.- | fasn-1 | -
3-oxo-lignoceroyl-[acyl-carrier protein] reductase | NADPH + 3-oxo-lignoceroyl-[acp] -> NADP+ + (R)-3-hydroxylignoceroyl-[acp] | cytosol | 1.1.1.100 | fasn-1 | -
3-hydroxylignoceroyl-[acyl-carrier protein] dehydratase | (R)-3-hydroxylignoceroyl-[acp] -> H+ + H2O + trans-tetracos-2-enoyl-[acp] | cytosol | 4.2.1.- | fasn-1 | -
trans-tetracos-2-enoyl-[acyl-carrier protein] reductase (NADPH, B-specific) | H+ + NADH + trans-tetracos-2-enoyl-[acp] -> NAD+ + lignoceroyl-[acp] | cytosol | 1.3.1.39 | fasn-1 | -
RXN_10059_c | Malonyl-CoA + lignoceroyl-[acp] -> CO2 + CoA + 3-oxo-cerotoyl-[acp] | cytosol | 2.3.1.- | fasn-1 | -
RXN_10060_c | NADPH + 3-oxo-cerotoyl-[acp] -> NADP+ + (R)-3-hydroxycerotoyl-[acp] | cytosol | 1.1.1.100 | fasn-1 | -
3-hydroxycerotyl-[acp] dehydrase | (R)-3-hydroxycerotoyl-[acp] -> H+ + H2O + trans-hexacos-2-enoyl-[acp] | cytosol | 4.2.1.- | fasn-1 | -
trans-hexacos-2-enoyl-[acp] reductase | H+ + NADH + trans-hexacos-2-enoyl-[acp] -> NAD+ + cerotoyl-[acp] | cytosol | 1.3.1.39 | fasn-1 | -
cerotoyl-[acyl-carrier protein] reductase | CoA + cerotoyl-[acp] -> cerotoyl-CoA + holo-[acp] | cytosol | 2.3.1.- | fasn-1 | -
acyl-ACP-hydrolase | H2O + cerotoyl-[acp] -> cerotate + holo-[acp] | cytosol | 3.1.2.14 | fasn-1 | -
acyl-ACP-hydrolase | H2O + lignoceroyl-[acp] -> lignocerate + holo-[acp] | cytosol | 3.1.2.14 | fasn-1 | -
acyl-ACP-hydrolase | H2O + arachidoyl-[acp] -> arachidate + holo-[acp] | cytosol | 3.1.2.14 | fasn-1 | -
Fatty acyl ACP hydrolase | H2O + stearoyl-[acp] -> octadecanoate (n-C18:0) + holo-[acp] | cytosol | 3.1.2.14 | fasn-1 | -
RXN_9549_c | H2O + palmitoyl-[acp] -> Hexadecanoate (n-C16:0) + holo-[acp] | cytosol | 3.1.2.14 | fasn-1 | -
myristoyl-ACP hydrolase activity | H2O + myristoyl-[acp] -> tetradecanoate (n-C14:0) + holo-[acp] | cytosol | 3.1.2.14 | fasn-1 | -
Dodecanoyl-[acyl-carrier protein] hydrolase | H2O + dodecanoyl-[acp] -> Dodecanoate (n-C12:0) + holo-[acp] | cytosol | 3.1.2.21 | - | -
Acyl-[acyl-carrier-protein] synthetase  (n-C8:0) | AMP + Diphosphate + octanoyl-[acp] -> ATP + octanoate + holo-[acp] | cytosol | 6.2.1.20 | - | -
RXN909_202_c | H2O + hexanoyl-[acp] -> H+ + Hexanoate + holo-[acp] | cytosol | - | - | -
RXN909_203_c | H2O + butyryl-[acp] -> H+ + butyrate + holo-[acp] | cytosol | - | - | -